One subsystem of S71_minglc_871_04-11-2021 (andreas-wagner-uzh/community-assembly-2022), a genome-scale metabolic model of an organism or community that the file does not name: 4 reactions.
The model file names no subsystems; reactions are grouped by the subsystem or pathway that their identifiers have in BiGG, VMH, KEGG or MetaCyc, so a group may be only a fragment of its pathway.

1. Nicotinamide ribonucleotide phosphohydrolase
   H2O + H+ + Nicotinamide ribonucleotide → Phosphate + N-Ribosylnicotinamide  (cytosol)

2. Nicotinamide amidohydrolase
   H2O + Nicotinamide → NH3 + Niacin  (cytosol)

3. rxn07773
   H2O + O2 + 2,6-Dihydroxynicotinate ⇌ CO2 + for + Maleamate  (cytosol)

4. Deamino-NAD+:ammonia ligase (AMP-forming)
   ATP + NH3 + dnad → NAD + PPi + AMP  (cytosol)

Subsystem: Nicotinate and nicotinamide metabolism